Cardiolipin Biosynthesis CL(i-13:0/a-13:0/a-25:0/i-15:0) (SMP0055362, PW056279)

Organism: Homo sapiens
Category: Disease

Description
Cardiolipin (CL) is an important component of the inner mitochondrial membrane where it constitutes about 20% of the total lipid composition. It is essential for the optimal function of numerous enzymes that are involved in mitochondrial energy metabolism. (Wikipedia) Cardiolipin biosynthesis occurs mainly in the mitochondria, but there also exists an alternative synthesis route for CDP-diacylglycerol that takes place in the endoplasmic reticulum. This second route may supplement this pathway. All membrane-localized enzymes are coloured dark green in the image. First, dihydroxyacetone phosphate (or glycerone phosphate) from glycolysis is used by the cytosolic enzyme glycerol-3-phosphate dehydrogenase [NAD(+)] to synthesize sn-glycerol 3-phosphate. Second, the mitochondrial outer membrane enzyme glycerol-3-phosphate acyltransferase esterifies an acyl-group to the sn-1 position of sn-glycerol 3-phosphate to form 1-acyl-sn-glycerol 3-phosphate (lysophosphatidic acid or LPA). Third, the enzyme 1-acyl-sn-glycerol-3-phosphate acyltransferase converts LPA into phosphatidic acid (PA or 1,2-diacyl-sn-glycerol 3-phosphate) by esterifying an acyl-group to the sn-2 position of the glycerol backbone. PA is then transferred to the inner mitochondrial membrane to continue cardiolipin synthesis. Fourth, magnesium-dependent phosphatidate cytidylyltransferase catalyzes the conversion of PA into CDP-diacylglycerol. Fifth, CDP-diacylglycerol--glycerol-3-phosphate 3-phosphatidyltransferase synthesizes phosphatidylglycerophosphate (PGP). Sixth, phosphatidylglycerophosphatase and protein-tyrosine phosphatase dephosphorylates PGP to form phosphatidylglycerol (PG). Last, cardiolipin synthase catalyzes the synthesis of cardiolipin by transferring a phosphatidyl group from a second CDP-diacylglycerol to PG. It requires a divalent metal cation cofactor. Newly synthesized cardiolipins undergo remodeling, a process carried out by the enzyme tafazzin. A mutated tafazzin gene disrupts this post-synthetic remodeling and causes Barth syndrome (BTHS), an X-linked human disease (PMID: 16973164). BTHS patients seem to lack acyl specificity and consequently, many potential cardiolipin species can exist (PMID: 16226238).

Reactions and transport
1. NADH + Dihydroxyacetone phosphate + Hydrogen Ion => NAD + Glycerol 3-phosphate; enzyme: Glycerol-3-phosphate dehydrogenase [NAD(+)], cytoplasmic (GPD1)
2. Isotridecanoyl-CoA + Glycerol 3-phosphate => Coenzyme A + LPA(i-13:0/0:0); enzyme: Glycerol-3-phosphate acyltransferase 1, mitochondrial (GPAM)
3. Anteisotridecanoyl-CoA + LPA(i-13:0/0:0) => Coenzyme A + PA(i-13:0/a-13:0); enzyme: 1-acyl-sn-glycerol-3-phosphate acyltransferase epsilon (AGPAT5)
4. Cytidine triphosphate + PA(i-13:0/a-13:0) => CDP-DG(i-13:0/a-13:0) + Pyrophosphate; enzyme: Phosphatidate cytidylyltransferase 2 (CDS2); EC 2.7.7.41
5. CDP-DG(i-13:0/a-13:0) + Glycerol 3-phosphate => Cytidine monophosphate + PGP(i-13:0/a-13:0); enzyme: CDP-diacylglycerol--glycerol-3-phosphate 3-phosphatidyltransferase, mitochondrial (PGS1); EC 2.7.8.5
6. PGP(i-13:0/a-13:0) + Water => PG(i-13:0/a-13:0) + Phosphate; enzyme: Phosphatidylglycerophosphatase and protein-tyrosine phosphatase 1 (PTPMT1)
7. CDP-DG(a-25:0/i-15:0) + PG(i-13:0/a-13:0) => Cytidine monophosphate + CL(i-13:0/a-13:0/a-25:0/i-15:0); enzyme: Cardiolipin synthase (CRLS1)

Linked pathways
Glycolysis via Dihydroxyacetone phosphate

Proteins
Phosphatidate cytidylyltransferase 2 (CDS2, O95674); Cardiolipin synthase (CRLS1, Q9UJA2); CDP-diacylglycerol--glycerol-3-phosphate 3-phosphatidyltransferase, mitochondrial (PGS1, Q32NB8); Glycerol-3-phosphate acyltransferase 1, mitochondrial (GPAM, Q9HCL2); Glycerol-3-phosphate dehydrogenase [NAD(+)], cytoplasmic (GPD1, P21695); Phosphatidylglycerophosphatase and protein-tyrosine phosphatase 1 (PTPMT1, Q8WUK0); 1-acyl-sn-glycerol-3-phosphate acyltransferase epsilon (AGPAT5, Q9NUQ2)

Metabolites
Anteisotridecanoyl-CoA; CDP-DG(a-25:0/i-15:0); CDP-DG(i-13:0/a-13:0); CL(i-13:0/a-13:0/a-25:0/i-15:0); Coenzyme A; Cytidine monophosphate; Cytidine triphosphate; Dihydroxyacetone phosphate; Glycerol 3-phosphate; Hydrogen Ion; Isotridecanoyl-CoA; LPA(i-13:0/0:0); NAD; NADH; PA(i-13:0/a-13:0); PG(i-13:0/a-13:0); PGP(i-13:0/a-13:0); Phosphate; Pyrophosphate; Water

References
PMID 16678169, PMID 21173190, PMID 22409430, PMID 18238778, PMID 16460752, PMID 24549054, PMID 7772607, PMID 14702039, PMID 17974005